Nitrogen metabolism in Enterococcus asini ATCC 700915
Subsystem of EMBL GEMs Enterococcus asini ATCC 700915, a genome-scale metabolic model of Enterococcus asini ATCC 700915. It holds 4 reactions and 1 gene.
The model file names no subsystems; reactions are grouped by the subsystem or pathway that their identifiers have in BiGG, VMH, KEGG or MetaCyc, so a group may be only a fragment of its pathway.

reaction | equation | compartment | EC | gene rule | PMID
Allantoinase | Allantoin + H2O => Allantoate + H+ | cytosol | 3.5.2.5 | I579_RS04975 [WP_010754700_1] | -
Carbamate kinase | ATP + CO2 + Ammonium <=> ADP + Carbamoyl phosphate + 2 H+ | cytosol | 2.7.2.2 | - | -
Nitrite Reductase (Menaquinole-8, periplasm) | 3 Menaquinol 8 [cytosol] + 2 H+ [periplasm] + Nitrite [periplasm] => 3 Menaquinone 8 [cytosol] + 2 H2O [periplasm] + Ammonium [periplasm] | several | - | - | -
Ureidoglycolate hydrolase | 2 H+ + H2O + (-)-Ureidoglycolate => CO2 + Glyoxylate + 2 Ammonium | cytosol | 3.5.3.19 | - | -